One subsystem of 412419.20 (emmamglass/PATHGENN), a genome-scale metabolic model of Borrelia duttonii Ly: 6 reactions and 9 genes.
The model file names no subsystems; reactions are grouped by the subsystem or pathway that their identifiers have in BiGG, VMH, KEGG or MetaCyc, so a group may be only a fragment of its pathway.
Gene identifiers with a prefix, such as kln:LH22_14470, appear to be sequence matches in KEGG and can belong to other species.

reaction | equation | compartment | EC | gene rule | PMID
Alpha,Alpha-Trehalase (Vacuolar) | TRHL + H2O <=> 2 D-Glucose | cytosol | 3.2.1.28 | kln:LH22_14470 | -
Protein-N(pai)-phosphohistidine:sugar N(pai)-phosphotransferase | Maltose + Protein N-pros-phosphohistidine <=> maltose-6-phosphate + Protein histidine | cytosol | 2.7.1.69 | bdu:BDU_648 or bdu:BDU_119 or bdu:BDU_561 or bdu:BDU_13011 | -
rxn11965 | TRHL + Protein N-pros-phosphohistidine <=> Trehalose 6-phosphate + Protein histidine | cytosol | 2.7.1.69 | bdu:BDU_561 | -
R06212 | Sucrose + Protein N-pros-phosphohistidine <=> 6-Phosphosucrose + Protein histidine | cytosol | 2.7.1.69 | ehl:EHLA_2444 | -
1,4-alpha-D-Glucan:orthophosphate alpha-D-glucosyltransferase | Glucose-1-phosphate + Amylose <=> Starch + Phosphate | cytosol | 2.4.1.1 | bdu:BDU_165 or let:O77CONTIG1_04657 | -
UDP glucuronic epimerase | UDPglucuronate <=> UDPgalacturonate | cytosol | 5.1.3.6 | bdu:BDU_442 | -

Genes: kln:LH22_14470, bdu:BDU_648, bdu:BDU_119, bdu:BDU_561, bdu:BDU_13011, bdu:BDU_165, let:O77CONTIG1_04657, bdu:BDU_442, ehl:EHLA_2444

Subsystem: Starch and sucrose metabolism